Pathway: Secondary bile acid biosynthesis - Escherichia coli APEC O78 (APEC)
KEGG pathway ecoa00121
Organism: Escherichia coli APEC O78 (APEC) (Prokaryotes > Bacteria > Enterobacteria > Escherichia)
Genes are placed on KEGG's reference pathway by orthology. The organism may not use every step.
Class: Metabolism > Lipid metabolism

The secondary bile acids are derived from the primary bile acids by the enzymatic action of intestinal bacteria through the process of deconjugation and dehydroxylation. The secondary bile acids in humans include deoxycholic acid and lithocholic acid, formed from the 7alpha-dehydroxylation of cholic acid and chenodeoxycholic acid, respectively.

Genes
- APECO78_11905: 7-alpha-hydroxysteroid dehydrogenase [K00076; EC 1.1.1.159]

Compounds on the reference map, across all species
Cholic acid; Glycocholate; Chenodeoxycholate; Lithocholic acid; Deoxycholic acid; Taurocholate; Chenodeoxycholoyl-CoA; Taurochenodeoxycholate; Glycochenodeoxycholate; Ursodiol; Murideoxycholate; Hyodeoxycholate; Ursocholate; 12-Epideoxycholic acid; alpha-Muricholate; Hyocholate; Vulpecholate; alpha-Phocaecholic acid; beta-Phocaecholate; Bitocholate; Isolithocholate; Isochenodeoxycholate; Isoursodeoxycholate; Allochenodeoxycholate; Avicholate; Haemulcholate; Allodeoxycholate; Ursodeoxycholoyl-CoA; beta-Muricholate; omega-Muricholate; Allocholic acid; 3beta,12alpha-Dihydroxy-5beta-cholanoate; Alloavicholate; Avideoxycholate; Cygnocholate; Lithocholoyl-CoA
